One subsystem of Path2Models BMID000000142601, a genome-scale metabolic model of Burkholderia pseudomallei BPC006: 4 reactions and 2 genes.
The model assigns no subsystems; reactions are grouped by the KEGG pathway of their KEGG reaction, so a group may be only a fragment of its pathway. Arrows are two-way because the pipeline did not curate directions.

1. farnesyl-diphosphate:farnesyl-diphosphate farnesyltransferase, EC 2.5.1.-, 2.5.1.103, 2.5.1.21, 2.5.1.96
   2 Farnesyl diphosphate ⇌ diphosphate(3-) + presqualene diphosphate  (intracellular)
   Genes: BPC006_II0311

2. presqualene-diphosphate diphosphate-lyase (reducing, squalene-forming), EC 1.3.1.-, 1.3.1.96, 2.5.1.21
   H(+) + presqualene diphosphate + NADPH ⇌ diphosphate(3-) + squalene + NADP(+)  (intracellular)
   Genes: BPC006_II0311

3. squalene mutase (cyclizing), EC 5.4.99.17
   squalene ⇌ hop-22(29)-ene  (intracellular)
   Genes: BPC006_II3107

4. squalene mutase (cyclizing), EC 4.2.1.129, 5.4.99.17
   H2O + squalene ⇌ hopan-22-ol  (intracellular)
   Genes: BPC006_II3107

Subsystem: Sesquiterpenoid and triterpenoid biosynthesis